Biotin metabolism in an organism or community that the file does not name
Subsystem of allOutput (diCenzo-GC/S_meliloti_pSymA_swapping), a genome-scale metabolic model of an organism or community that the file does not name. It holds 4 reactions and 4 genes.
The model file names no subsystems; reactions are grouped by the subsystem or pathway that their identifiers have in BiGG, VMH, KEGG or MetaCyc, so a group may be only a fragment of its pathway.

- PPi + Biotinyl-5-AMP <-> BIOT + H+ + ATP in the cytosol. Biotin:CoA ligase (AMP-forming) (EC 6.2.1.11, 6.3.4.10, 6.3.4.11), encoded by smc01928 or smc01928.
- H+ + L-Alanine + Pimeloyl-CoA -> CoA + CO2 + 8-Amino-7-oxononanoate in the cytosol. 6-Carboxyhexanoyl-CoA:L-alanine C-carboxyhexanoyltransferase (EC 2.3.1.47), encoded by smc02272 or (smc02272).
- S-Adenosyl-L-methionine + 8-Amino-7-oxononanoate <-> S-Adenosyl-4-methylthio-2-oxobutanoate + 7-8-Diaminononanoate in the cytosol. S-Adenosyl-L-methionine:8-amino-7-oxononanoate aminotransferase (EC 2.6.1.62), encoded by Annotation_Ak83.CDS.9280 or Annotation_Ak83.CDS.8804.
- Biotinyl-5-AMP -> Holo-[carboxylase] + AMP in the cytosol. Biotinyl-5'-AMP:apo-[carboxylase] ligase (AMP-forming) (EC 6.3.4.10, 6.3.4.11, 6.3.4.15), encoded by smc01928 or smc01928.

Genes: smc01928, smc02272, Annotation_Ak83.CDS.9280, Annotation_Ak83.CDS.8804